P3_A9 (Mvgnu/glyclact): Glycolysis / Gluconeogenesis
Organism: an organism or community that the file does not name
28 reactions and 47 genes.
The model file names no subsystems; reactions are grouped by the subsystem or pathway that their identifiers have in BiGG, VMH, KEGG or MetaCyc, so a group may be only a fragment of its pathway.

1. Alcohol dehydrogenase (ethanol, NADP) (ALCD2y), EC 1.1.1.1, 1.1.1.184, 1.1.1.2, 1.1.1.21, 1.1.1.71
   Ethanol + NADP+ <=> Acetaldehyde + H+ + NADPH  (cytosol)
   Genes: IEIDKBMP_00009 or IEIDKBMP_02506 or IEIDKBMP_03978
   KEGG R00746; MetaNetX MNXR95726

2. Enolase (ENO), EC 4.2.1.11
   D-Glycerate 2-phosphate <=> H2O + Phosphoenolpyruvate  (cytosol)
   Genes: IEIDKBMP_05676
   Rhea 10164, 10165; KEGG R00658; MetaNetX MNXR97932

3. Pyruvate kinase (PYK), EC 2.7.1.40
   ADP + H+ + Phosphoenolpyruvate => ATP + Pyruvate  (cytosol)
   Genes: IEIDKBMP_00248 or IEIDKBMP_02288 or IEIDKBMP_06246
   Rhea 18157, 18158; KEGG R00200; MetaNetX MNXR103371

4. L-lactate dehydrogenase (LDH_L), EC 1.1.1.27
   L-Lactate + NAD+ <=> H+ + NADH + Pyruvate  (cytosol)
   Genes: IEIDKBMP_01130 or IEIDKBMP_04316
   Rhea 23444, 23445; KEGG R00703; MetaNetX MNXR101040

5. Pyruvate dehydrogenase (PDH), EC 1.2.1.51, 1.2.4.1, 1.8.1.4, 2.3.1.12
   CoA + NAD+ + Pyruvate => Acetyl-CoA + CO2 + NADH  (cytosol)
   Genes: IEIDKBMP_02584 and IEIDKBMP_02585 and IEIDKBMP_02586 and IEIDKBMP_02587
   Rhea 28042, 28043; KEGG R00209; MetaNetX MNXR102425

6. Phosphoenolpyruvate synthase (PPS), EC 2.7.9.2
   ATP + H2O + Pyruvate => AMP + 2 H+ + Phosphoenolpyruvate + Phosphate  (cytosol)
   Genes: IEIDKBMP_02487
   Rhea 11364, 11365; KEGG R00199; MetaNetX MNXR103140

7. Glucose-1-phosphatase (G1PP), EC 3.1.3.10
   D-Glucose 1-phosphate + H2O => D-Glucose + Phosphate  (cytosol)
   Genes: IEIDKBMP_01724 or IEIDKBMP_03235
   Rhea 19933, 19934; KEGG R00304; MetaNetX MNXR99844

8. Hexokinase (D-glucose:ATP) (HEX1), EC 2.7.1.1, 2.7.1.2
   ATP + D-Glucose => ADP + D-Glucose 6-phosphate + H+  (cytosol)
   Genes: IEIDKBMP_00632 or IEIDKBMP_02904 or IEIDKBMP_05013 or IEIDKBMP_05690
   Rhea 17825, 17826; KEGG R00299; MetaNetX MNXR100612

9. Glucose-6-phosphate phosphatase (G6PP), EC 3.1.3.58, 3.1.3.9
   D-Glucose 6-phosphate + H2O => D-Glucose + Phosphate  (cytosol)
   Genes: IEIDKBMP_03235 or IEIDKBMP_05262
   Rhea 16689, 16690; KEGG R00303; MetaNetX MNXR99912

10. Glucose-6-phosphate isomerase (PGI), EC 5.3.1.9
   D-Glucose 6-phosphate <=> D-Fructose 6-phosphate  (cytosol)
   Genes: IEIDKBMP_01701
   MetaNetX MNXR102535

11. Glucose 6 phosphate isomerase (G6PI3), EC 5.3.1.9
   Beta D glucose 6 phosphate <=> D-Fructose 6-phosphate  (cytosol)
   Genes: IEIDKBMP_01701
   KEGG R03321; MetaNetX MNXR99910

12. Phosphofructokinase (PFK), EC 2.7.1.11
   ATP + D-Fructose 6-phosphate => ADP + D-Fructose 1,6-bisphosphate + H+  (cytosol)
   Genes: IEIDKBMP_00073
   Rhea 16109, 16110; MetaNetX MNXR102507

13. Fructose-bisphosphate aldolase (FBA), EC 4.1.2.13
   D-Fructose 1,6-bisphosphate <=> Dihydroxyacetone phosphate + Glyceraldehyde 3-phosphate  (cytosol)
   Genes: IEIDKBMP_06186
   Rhea 14729, 14730; KEGG R01068; MetaNetX MNXR99459

14. Triose-phosphate isomerase (TPI), EC 5.3.1.1
   Dihydroxyacetone phosphate <=> Glyceraldehyde 3-phosphate  (cytosol)
   Genes: IEIDKBMP_05678
   Rhea 18585, 18586; KEGG R01015; MetaNetX MNXR104918

15. Glyceraldehyde-3-phosphate dehydrogenase (GAPD), EC 1.2.1.12, 1.2.1.59
   Glyceraldehyde 3-phosphate + NAD+ + Phosphate <=> 3-Phospho-D-glyceroyl phosphate + H+ + NADH  (cytosol)
   Genes: IEIDKBMP_01315 or IEIDKBMP_05680
   Rhea 10300, 10301; KEGG R01061; MetaNetX MNXR100040

16. Glyceraldehyde-3-phosphate dehydrogenase (NAD(P)+) (phosphorylating) (GAPDi_nadp), EC 1.2.1.13, 1.2.1.59
   3-Phospho-D-glyceroyl phosphate + H+ + NADPH => Glyceraldehyde 3-phosphate + NADP+ + Phosphate  (cytosol)
   Genes: IEIDKBMP_05680 or IEIDKBMP_05809
   Rhea 10296, 10297; KEGG R01063; MetaNetX MNXR100041

17. GD3P2
   Glyceraldehyde 3-phosphate + H2O + NADP+ => 3-Phospho-D-glycerate + 2 H+ + NADPH  (cytosol)
   Genes: IEIDKBMP_05809

18. Phosphoglycerate kinase (PGK), EC 2.7.2.3
   3-Phospho-D-glycerate + ATP <=> 3-Phospho-D-glyceroyl phosphate + ADP  (cytosol)
   Genes: IEIDKBMP_05679
   Rhea 14801, 14802; KEGG R01512; MetaNetX MNXR102538

19. Phosphoglycerate mutase (PGM), EC 5.4.2.1, 5.4.2.11, 5.4.2.12
   D-Glycerate 2-phosphate <=> 3-Phospho-D-glycerate  (cytosol)
   Genes: IEIDKBMP_00552 or IEIDKBMP_02827 or IEIDKBMP_04100 or IEIDKBMP_04346 or IEIDKBMP_05058 or IEIDKBMP_05677
   Rhea 15901, 15902; KEGG R01518; MetaNetX MNXR102547

20. Fructose-bisphosphatase (FBP), EC 3.1.3.11
   D-Fructose 1,6-bisphosphate + H2O => D-Fructose 6-phosphate + Phosphate  (cytosol)
   Genes: IEIDKBMP_01175 or IEIDKBMP_01386 or IEIDKBMP_01724 or IEIDKBMP_01924
   Rhea 11064, 11065; MetaNetX MNXR99465

21. Glucose-6-phosphateisomerase,glycosome (PGI1c)
   Alpha-D-glucose 6 phosphate <=> D-Fructose 6-phosphate  (cytosol)
   Genes: IEIDKBMP_01701

22. Glucose-1-phosphatase (G1PPpp), EC 3.1.3.10
   D-Glucose 1-phosphate + H2O => D-Glucose + Phosphate  (periplasm)
   Genes: IEIDKBMP_01139
   Rhea 19933, 19934; KEGG R00304; MetaNetX MNXR99844

23. Glycine-cleavage complex (GCCc), EC 1.8.1.4
   Dihydrolipolprotein H2S2X + NAD+ => H+ + Lipoylprotein S2X + NADH  (cytosol)
   Genes: IEIDKBMP_03215 and IEIDKBMP_03216
   KEGG R03815; MetaNetX MNXR100069

24. Glucose-1-phosphate adenylyltransferase (GLGC), EC 2.7.7.27
   ATP + D-Glucose 1-phosphate + H+ => ADPglucose + Diphosphate  (cytosol)
   Genes: IEIDKBMP_00582 or IEIDKBMP_00583 or IEIDKBMP_02571 or IEIDKBMP_05952
   Rhea 12120, 12121; KEGG R00948; MetaNetX MNXR100243

25. Glucokinase/hexokinase (glc-A) (GLUKA_1)
   ATP + Alpha D-glucose => ADP + Alpha-D-glucose 6 phosphate + H+  (cytosol)
   Genes: IEIDKBMP_00632

26. Phosphoglucomutase (PGCM), EC 5.4.2.2, 5.4.2.5
   D-Glucose 1-phosphate <=> Alpha-D-glucose 6 phosphate  (cytosol)
   Genes: IEIDKBMP_06042
   Rhea 23536, 23537; KEGG R00959; MetaNetX MNXR102528

27. 1,4-alpha-glucan branching enzyme (glycogen -> bglycogen) (GLBRAN2), EC 2.4.1.18
   Glycogen C6H10O5 => Branching glycogen  (cytosol)
   Genes: IEIDKBMP_02570
   MetaNetX MNXR100155

28. Glycogen debranching enzyme (bglycogen -> glycogen) (GLDBRAN2), EC 2.4.1.18
   Branching glycogen => Glycogen C6H10O5  (cytosol)
   MetaNetX MNXR100155